A KEGG organism pathway
Organism: Chlamydia abortus S26/3 (Prokaryotes > Bacteria > Chlamydiota > Chlamydia)
Genes are placed on KEGG's reference pathway by orthology. The organism may not use every step.

## Reactions
* Nicotinate D-ribonucleotide => Nicotinate D-ribonucleoside. Nicotinate D-ribonucleotide + H2O <=> Nicotinate D-ribonucleoside + Orthophosphate (R03346, EC 3.1.3.5). Catalysed by 5'/3'-nucleotidase: CAB506.
* Nicotinamide D-ribonucleotide => Nicotinamide-beta-riboside. Nicotinamide D-ribonucleotide + H2O <=> Nicotinamide-beta-riboside + Orthophosphate (R02323, EC 3.1.3.5). Catalysed by 5'/3'-nucleotidase: CAB506.

Name of this pathway: Nicotinate and nicotinamide metabolism - Chlamydia abortus S26/3
KEGG pathway cab00760
Class: Metabolism > Metabolism of cofactors and vitamins
